AGORA2 Salmonella enterica subsp enterica serovar Agona str 72 A 52: N-glycan degradation
Organism: Salmonella enterica subsp enterica serovar Agona str 72 A 52
8 reactions and 9 genes.

1. alpha-L-fucoside fucohydrolase (AFFH)
   alpha-L-Fucoside + H2O <=> L-fucose + alcohol  (cytosol)
   Genes: WP_000024783.1

2. CMP-N-acetylneuraminate:alpha-N-acetylneuraminyl-2,3-beta-D-galactoside alpha-2,8-N-acetylneuraminyltransferase (ANANBGANANT)
   CMP-N-acetyl-beta-neuraminate(2-) + alpha-N-acetylneuraminosyl-(2->3)-beta-D-galactosyl-(1->4)-beta-D-glucosylceramide(1-) <=> CMP + GD3 + H+  (cytosol)
   Genes: SA72_RS19785 or WP_000348074.1

3. CMP-N-acetylneuraminate:alpha-N-acetylneuraminyl-2,3-beta-D-galactoside alpha-2,8-N-acetylneuraminyltransferase (ANANGAANT)
   alpha-N-Acetylneuraminyl-2,3-beta-D-galactosyl-R + CMP-N-acetyl-beta-neuraminate(2-) <=> alpha-N-Acetylneuraminyl-2,8-alpha-N-acetylneuraminyl-2,3-beta-D- galactosyl-R + CMP + H+  (cytosol)
   Genes: WP_000348074.1 or SA72_RS19785

4. Acylneuraminyl hydrolase (ANH)
   N-acetylneuraminate + GT1b <=> GQ1 + H2O  (cytosol)
   Genes: SA72_RS21535 or WP_000871527.1

5. Acylneuraminyl hydrolase (ANMNLH)
   N-acetylneuraminate + D-galactosyl-N-acylsphingosine + H+ <=> N-Acetylneuraminyl-Galactosylceramide + H2O  (cytosol)
   Genes: SA72_RS21535 or WP_000871527.1

6. beta-L-galactose-1-phosphate phosphohydrolase (BGALPPH)
   D-galactopyranose 1-phosphate + H2O <=> L-Galactose + phosphate  (cytosol)
   Genes: WP_000830109.1

7. Dolichyl-beta-D-mannosyl-phosphate dolichylphosphohydrolase (DCLMPDOH)
   Dolichyl phosphate D-mannose, human liver homolog + 10 H2O <=> dolichyl phosphate(2-) + 10 H+ + 10 D-Mannose  (cytosol)
   Genes: WP_000595626.1

8. UDP-alpha-D-galactose:D-galactosyl-(1->4)-beta-D-glucosyl-R 3-beta-galactosyltransferase (GALGGT)
   D-Galactosyl-1,4-beta-D-glucosyl-R + UDP-D-galactose(2-) <=> D-Galactosyl-1,3-beta-D-galactosyl-1,4-beta-D-glucosyl-R + H+ + UDP  (cytosol)
   Genes: WP_000741214.1 or SA72_RS27315

Genes: WP_000024783.1, SA72_RS19785, WP_000348074.1, SA72_RS21535, WP_000871527.1, WP_000830109.1, WP_000595626.1, WP_000741214.1, SA72_RS27315